Phenylalanine metabolism - Clostridium botulinum A Hall
KEGG pathway cbh00360
Organism: Clostridium botulinum A Hall (Prokaryotes > Bacteria > Clostridia > Clostridium)
Derived from the reference map by orthology, which does not show that the pathway is active here.
Only part of this genome's gene assignments is listed here.
Class: Metabolism > Amino acid metabolism

Reactions
* (3S)-3-Hydroxyadipyl-CoA => 3-Oxoadipyl-CoA. (3S)-3-Hydroxyadipyl-CoA + NAD+ <=> 3-Oxoadipyl-CoA + NADH + H+ (R06941, EC 1.1.1.157). Catalysed by 3-hydroxybutyryl-CoA dehydrogenase: hbd (CLC_3111).
* trans-Cinnamate => Phenylpropanoate. Phenylpropanoate + NAD+ <=> trans-Cinnamate + NADH + H+ (R02252, EC 1.3.1.31). Catalysed by 2-enoate reductase: enr (CLC_2109).
* Phenyllactate <=> Phenylpyruvate. Phenyllactate + NAD+ <=> Phenylpyruvate + NADH + H+ (R01370, EC 1.1.1.110). Catalysed by aromatic 2-oxoacid reductase: ldhA-2 (CLC_3226).
* Phenylpyruvate <=> L-Phenylalanine. L-Phenylalanine + 2-Oxoglutarate <=> Phenylpyruvate + L-Glutamate (R00694, EC 2.6.1.1, 2.6.1.9). Catalysed by aspartate aminotransferase: aspB_1 (CLC_1746), aspB (CLC_2245); histidinol-phosphate aminotransferase: hisC (CLC_1602); aspartate aminotransferase: CLC_1067.
* L-Phenylalanine => N-Acetyl-L-phenylalanine. Acetyl-CoA + L-Phenylalanine <=> CoA + N-Acetyl-L-phenylalanine (R00693, EC 2.3.1.53). Catalysed by L-phenylalanine/L-methionine N-acetyltransferase: CLC_3074.
* Phenethylamine <=> Phenylacetaldehyde. Phenethylamine + Oxygen + H2O <=> Phenylacetaldehyde + Ammonia + Hydrogen peroxide (R02613, EC 1.4.3.4). Catalysed by monoamine oxidase: CLC_1239.
